Path2Models BMID000000141137: Carbon fixation pathways in prokaryotes
Organism: Thermodesulfovibrio yellowstonii (strain ATCC 51303 / DSM 11347 / YP87)
19 reactions and 42 genes.
The model assigns no subsystems; reactions are grouped by the KEGG pathway of their KEGG reaction, so a group may be only a fragment of its pathway. Arrows are two-way because the pipeline did not curate directions.

1. isocitrate hydro-lyase (cis-aconitate-forming), EC 4.2.1.3
   H2O + cis-aconitate(3-) <-> isocitrate(3-)  (intracellular)
   Genes: THEYE_RS05610 [THEYE_A1132]

2. Isocitrate:NADP+ oxidoreductase (decarboxylating), EC 1.1.1.42
   CO(2) + 2-oxoglutarate + NADPH <-> NADP(+) + isocitrate(3-)  (intracellular)
   Genes: THEYE_RS06310 [THEYE_A1278]

3. 5,10-methylenetetrahydrofolate:NADP+ oxidoreductase, EC 1.5.1.5
   (6R)-5,10-methylenetetrahydrofolate + NADP(+) <-> (6R)-5,10-methenyltetrahydrofolate + NADPH  (intracellular)
   Genes: folD [THEYE_A0674]

4. 5,10-Methenyltetrahydrofolate 5-hydrolase (decyclizing), EC 3.5.4.9, 6.3.4.3
   H2O + (6R)-5,10-methenyltetrahydrofolate <-> H(+) + 10-formyltetrahydrofolate(2-)  (intracellular)
   Genes: folD [THEYE_A0674]

5. Formate:tetrahydrofolate ligase (ADP-forming), EC 3.5.4.9, 6.3.4.3
   ATP + formate + (6S)-5,6,7,8-tetrahydrofolate <-> 10-formyltetrahydrofolate(2-) + ADP + phosphate  (intracellular)
   Genes: THEYE_RS02550 [THEYE_A0513] or purN [THEYE_A0805] or purH [THEYE_A1243]

6. formate:NADP+ oxidoreductase, EC 1.2.1.2, 1.2.1.43
   formate + NADP(+) <-> CO(2) + NADPH  (intracellular)
   Genes: THEYE_RS03400 [THEYE_A0684] or fdnG [THEYE_A0891]

7. pyruvate:ferredoxin 2-oxidoreductase (CoA-acetylating), EC 1.2.7.-, 1.2.7.1
   H(+) + CO(2) + reduced ferredoxin + acetyl-CoA(4-) <-> CoA + oxidized ferredoxin + pyruvate  (intracellular)
   Genes: THEYE_RS04480 [THEYE_A0907] or THEYE_RS04485 [THEYE_A0908] or porA [THEYE_A0909] or THEYE_RS04495 [THEYE_A0910] or lpdA [THEYE_A1006]

8. 2-oxoglutarate:ferredoxin oxidoreductase (decarboxylating), EC 1.2.7.3
   2 H(+) + CO(2) + 2 reduced ferredoxin + succinyl-CoA(5-) <-> CoA + 2 oxidized ferredoxin + 2-oxoglutarate  (intracellular)
   Genes: THEYE_RS03060 [THEYE_A0616] or THEYE_RS04870 [THEYE_A0983] or THEYE_RS04875 [THEYE_A0984] or THEYE_RS05185 [THEYE_A1044] or THEYE_RS05190 [THEYE_A1045] or THEYE_RS09730 [THEYE_A1971] or lpdA [THEYE_A1006]

9. Pyruvate:carbon-dioxide ligase (ADP-forming), EC 6.4.1.1
   pyruvate + ATP + bicarbonate <-> H(+) + oxaloacetate + ADP + phosphate  (intracellular)
   Genes: oadA [THEYE_A1737] or THEYE_RS08585 [THEYE_A1738]

10. (S)-malate:NAD+ oxidoreductase, EC 1.1.1.299, 1.1.1.37, 1.1.1.38
   H(+) + NADH(2-) + oxaloacetate <-> NAD(+) + (S)-malate  (intracellular)
   Genes: mdh [THEYE_A1587] or mdh [THEYE_A1639]

11. (S)-malate hydro-lyase (fumarate-forming), EC 4.2.1.2
   H2O + fumarate(2-) <-> (S)-malate  (intracellular)
   Genes: THEYE_RS02265 [THEYE_A0456] or THEYE_RS02270 [THEYE_A0457]

12. ATP:pyruvate,phosphate phosphotransferase, EC 2.7.9.1
   pyruvate + ATP + phosphate <-> H(+) + diphosphate(3-) + AMP + phosphoenolpyruvate  (intracellular)
   Genes: ppdK [THEYE_A1138] or THEYE_RS05925 [THEYE_A1197]

13. ATP:pyruvate,water phosphotransferase, EC 2.7.9.2
   H2O + pyruvate + ATP <-> 2 H(+) + AMP + phosphoenolpyruvate + phosphate  (intracellular)
   Genes: THEYE_RS03595 [THEYE_A0726] or pyk [THEYE_A0679]

14. Acetate:CoA ligase (AMP-forming), EC 6.2.1.1
   diphosphate(3-) + AMP + acetyl-CoA(4-) <-> CoA + acetate + ATP  (intracellular)
   Genes: acs [THEYE_A0029] or THEYE_RS02880 [THEYE_A0580]

15. citrate hydro-lyase (cis-aconitate-forming), EC 4.2.1.3, 4.2.1.4
   H2O + cis-aconitate(3-) <-> citrate  (intracellular)
   Genes: THEYE_RS05610 [THEYE_A1132]

16. Acetyl-CoA:carbon-dioxide ligase (ADP-forming), EC 6.4.1.2
   H(+) + malonyl-CoA(5-) + ADP + phosphate <-> acetyl-CoA(4-) + ATP + bicarbonate  (intracellular)
   Genes: THEYE_RS01575 [THEYE_A0319] or accC [THEYE_A0398] or accB [THEYE_A0399] or accD [THEYE_A0559]

17. Tetrahydrofolate + Acetyl-CoA <=> 5-Methyltetrahydrofolate + CoA + CO, EC 2.3.1.169
   (6S)-5,6,7,8-tetrahydrofolate + acetyl-CoA(4-) <-> 5-methyltetrahydrofolate(2-) + CoA + carbon monoxide(1+)  (intracellular)
   Genes: acsB [THEYE_A1470] or acsC [THEYE_A1471] or THEYE_RS07270 [THEYE_A1472]

18. 5-Methyltetrahydrofolate:Corrinoid Co-methyltransferase, EC 2.1.1.-, 2.3.1.169
   H(+) + 5-methyltetrahydrofolate(2-) + corrinoid <-> (6S)-5,6,7,8-tetrahydrofolate + Methyl-Co(III) corrinoid protein  (intracellular)
   Genes: THEYE_RS07275 [THEYE_A1473]

19. Succinate:(acceptor) oxidoreductase, EC 1.3.5.1, 1.3.99.1
   H(+) + succinate(2-) + FAD <-> H(+) + FADH2 + fumarate(2-)  (intracellular)
   Genes: sdhA [THEYE_A0770] or THEYE_RS03815 [THEYE_A0771] or sdhC [THEYE_A0772] or sdhD [THEYE_A0773]

Genes: THEYE_RS04480, THEYE_RS04485, porA, THEYE_RS04495, lpdA, acs, THEYE_RS02880, THEYE_RS03060, THEYE_RS04870, THEYE_RS04875, THEYE_RS05185, THEYE_RS05190, THEYE_RS09730, THEYE_RS02265, THEYE_RS02270, THEYE_RS05610, mdh, oadA, THEYE_RS08585, ppdK, THEYE_RS05925, THEYE_RS03595, pyk, THEYE_RS01575, accC, accB, accD, sdhA, THEYE_RS03815, sdhC, sdhD, folD, THEYE_RS02550, purN, purH, THEYE_RS07275, acsB, acsC, THEYE_RS07270, THEYE_RS06310, THEYE_RS03400, fdnG